S-Adenosyl-L-Methionine Biosynthesis (SMP0438269)

Organism: Sutterella parvirubra YIT 11816
Category: Metabolite Pathway / Metabolic
Propagated by homology from SMP0000857

Description
S-adenosyl-L-methionine biosynthesis(SAM) is synthesized in the cytosol of the cell from L-methionine and ATP. This reaction is catalyzed by methionine adenosyltransferase. L methione is taken up from the environment through a complex reaction coupled transport and then proceeds too synthesize the s adenosylmethionine through a adenosylmethionine synthase. S-adenosylmethionine then interacts with a hydrogen ion through an adenosylmethionine decarboxylase resulting in a carbon dioxide and a S-adenosyl 3-methioninamine. This compound interacts with a putrescine through a spermidine synthase resulting in a spermidine, a hydrogen ion and a S-methyl-5'-thioadenosine. The latter compound is degraded by interacting with a water molecule through a 5' methylthioadenosine nucleosidase resulting in an adenine and a S-methylthioribose which is then release into the environment